GCF_051064475.1 (pascalaldo/bigg_models_data): genome-scale metabolic model of an organism or community that the file does not name
File GCF_051064475.1.xml in the GitHub repository pascalaldo/bigg_models_data.

The model has 1407 reactions, 883 metabolites and 924 genes. Metabolites by compartment: cytosol 607, extracellular space 191, periplasm 85.
The model file names no subsystems; reactions are grouped by the subsystem or pathway that their identifiers have in BiGG, VMH, KEGG or MetaCyc, so a group may be only a fragment of its pathway.

Subsystems (reactions, genes):
- Reactions with no subsystem: 203, 9
- Transport: 119, 175
- Nucleotide Salvage Pathway: 95, 87
- Cofactor and Prosthetic Group Biosynthesis: 86, 79
- Alternate Carbon Metabolism: 79, 112
- Transport, Inner Membrane: 55, 63
- Nucleotide Metabolism: 43, 14
- Inorganic Ion Transport and Metabolism: 31, 19
- Transport, extracellular: 29, 51
- Transport, Outer Membrane Porin: 28, 2
- Amino Acid Metabolism: 27, 6
- Glycolysis / Gluconeogenesis: 25, 38
- Purine and Pyrimidine Biosynthesis: 22, 30
- Methionine Metabolism: 22, 28
- Pyrimidine metabolism: 20, 8
- Arginine and proline metabolism: 19, 17
- Tyrosine, Tryptophan, and Phenylalanine Metabolism: 19, 25
- Murein Recycling: 18, 13
- Cell Envelope Biosynthesis: 18, 23
- Valine, leucine, and isoleucine metabolism: 17, 15
- Butanoate metabolism: 14, 9
- Pyruvate metabolism: 14, 28
- Pentose phosphate pathway: 14, 38
- ATP-driven transport: 13, 21
- Threonine and Lysine Metabolism: 13, 20
- Murein Biosynthesis: 12, 6
- Transport, Outer Membrane: 12, 0
- Cofactor and Prosthetic Group Metabolism: 12, 15
- Histidine metabolism: 11, 13
- Glycerophospholipid metabolism: 11, 9
- Glycine and Serine Metabolism: 10, 16
- Secondary transporters: 10, 7
- Starch and sucrose metabolism: 9, 11
- Alanine and Aspartate Metabolism: 9, 15
- Carbohydrate Metabolism: 8, 9
- Fructose and mannose metabolism: 8, 13
- Citric Acid Cycle: 8, 6
- Transport, ABC system: 8, 4
- Carbohydrates and related molecules: 8, 6
- Fatty Acid Degradation: 7, 3
- Nucleotides and nucleic acids: 7, 3
- Purine metabolism: 7, 4
- Oxidative Phosphorylation: 7, 17
- Amino acids and related molecules: 7, 7
- PEP-dependent transporter: 6, 22
- Folate Metabolism: 6, 5
- Glutamate metabolism: 6, 12
- Metabolite Repair: 6, 1
- Central Metabolism: 5, 5
- Membrane Lipid Metabolism: 5, 11
- Cysteine Metabolism: 5, 14
- Alternate Carbon and Nitrogen source, Dipeptide Metabolism: 5, 1
- Transport of unknown mechanism: 5, 0
- Galactose metabolism: 5, 5
- Exchange and demand reactions: 4, 0
- Lipids: 4, 5
- PHAs Metabolism: 4, 0
- Lysine biosynthesis: 4, 3
- Phenylalanine, tyrosine and tryptophan biosynthesis: 4, 4
- Iron uptake and metabolism: 4, 0
- Riboflavin metabolism: 3, 5
- Nucleotides: 3, 2
- TCA cycle: 3, 2
- Stickland Reaction: 3, 3
- Glycerolipid metabolism: 3, 4
- Vitamin B12 and protoheme metabolism: 3, 2
- Glycine, serine and threonine metabolism: 3, 2
- Nicotinate and nicotinamide metabolism: 3, 2
- Cell Envelope Biosynthesis, Cellulose Metabolism: 3, 0
- Oxidoreduction of electron transfer metabolites: 3, 4
- NAD Metabolism: 3, 5
- Valine, leucine and isoleucine degradation: 3, 3
- Lipid Metabolism: 3, 3
- Glyoxylate and dicarboxylate metabolism: 3, 2
- Methylglyoxal Metabolism: 3, 3
- Anaplerotic Reactions: 3, 3
- Cell Wall/Membrane/Envelope Metabolism: 3, 3
- Phosphonate and phosphate metabolism: 3, 4
- Fatty Acid Metabolism: 2, 1
- Energy Production and Conversion: 2, 2
- aminophosphonate metabolism: 2, 1
- Coenzymes and prosthetic groups: 2, 1
- Purine metabolism (De novo): 2, 2
- Aromatic Compound degradation: 2, 0
- ROS Detoxification: 2, 2
- Redox Metabolism: 2, 1
- Alternate Carbon source: 2, 4
- Glyoxylate Metabolism: 2, 3
- Nitrite metabolism: 2, 1
- Amino acid metabolism: Valine, Leucine and Isoleucine biosynthesis: 2, 1
- Mannitol Metabolism: 2, 1
- Alanine, aspartate and glutamate metabolism: 2, 1
- Biomass and maintenance functions: 2, 1
- Alternate Carbon: 1, 1
- Pantothenate and CoA biosynthesis: 1, 0
- Aromatic Acid Breakdown: 1, 1
- Alternate Carbon, Butanediol Metabolism: 1, 2
- IMP Biosynthesis: 1, 1
- Cofactor and Prosthetic Group Biosynthesis, Pantothenate and CoA Biosynthesis: 1, 1
- Alternate Carbon and Nitrogen source, Amines and Polyamines Metabolism: 1, 1
- Energy Metabolism: 1, 1
- Transport, solvent extrusion: 1, 1
- Phosphate and sulfur: 1, 0
- Membrane bioenergetics: 1, 1
- Putative Transporters: 1, 1
- Glutathione metabolism: 1, 1
- Citrate cycle (TCA cycle): 1, 1
- Terpenoid backbone biosynthesis: 1, 1
- Inositol phosphate metabolism: 1, 0
- Sulfur metabolism: 1, 0
- Cofactor biosynthesis: Folate biosynthesis: 1, 1
- beta-Alanine metabolism: 1, 1
- Other: 1, 0
- Nitrogen metabolism: 1, 1
- Vitamins and Cofactor Biosynthesis: 1, 1
- CoA Biosynthesis: 1, 1
- Translation: 1, 1
- Raffinose Metabolism: 1, 1
- Thiamine metabolism: 1, 0
- Tryptophan metabolism: 1, 1
- Aminosugar metabolism: 1, 0
- Amino sugar and nucleotide sugar metabolism: 1, 1
- Pyrimidine catabolism: 1, 1
- Channel-type facilitator: 1, 3

Biomass reaction Biomass reaction: 0.000223 10-Formyltetrahydrofolate + 0.513689 L-Alanine + 0.000223 S-Adenosyl-L-methionine + 0.295792 L-Arginine + 0.241055 L-Asparagine + 0.241055 L-Aspartate + 54.1248 ATP + 0.005205 Calcium + 0.005205 Chloride + 0.000576 Coenzyme A + 0.0001 Co2+ + 0.133508 CTP + 0.000709 Copper + 0.09158 L-Cysteine + 0.026166 DATP + 0.027017 DCTP + 0.027017 DGTP + 0.026166 DTTP + 0.000223 Flavin adenine dinucleotide oxidized + 0.006715 Fe2+ + 0.007808 Iron (Fe3+) + 0.26316 L-Glutamine + 0.26316 L-Glutamate + 0.612638 Glycine + 0.215096 GTP + 48.6015 H2O + 0.094738 L-Histidine + 0.290529 L-Isoleucine + 0.195193 Potassium + 0.450531 L-Leucine + 0.343161 L-Lysine + 0.153686 L-Methionine + 0.008675 Magnesium + 0.000223 5,10-Methylenetetrahydrofolate + 0.000691 Manganese + 0.0001 Menaquinol 8 + 0.001831 Nicotinamide adenine dinucleotide + 0.000447 Nicotinamide adenine dinucleotide phosphate + 0.185265 L-Phenylalanine + 0.221055 L-Proline + 0.000223 Pyridoxal 5'-phosphate + 0.000223 Riboflavin C17H20N4O6 + 0.215792 L-Serine + 0.004338 Sulfate + 0.000223 5,6,7,8-Tetrahydrofolate + 0.000223 Thiamine diphosphate + 0.253687 L-Threonine + 0.056843 L-Tryptophan + 0.137896 L-Tyrosine + 0.1 Undecaprenyl-diphospho-N-acetylmuramoyl-(N-acetylglucosamine)-L-ala-D-glu-meso-2,6-diaminopimeloyl-D-ala-D-ala + 0.144104 UTP + 0.423162 L-Valine + 0.000341 Zinc => 53.95 ADP + 53.95 H+ + 53.9457 Phosphate + 0.773903 Diphosphate